iTri101 (Robaina/cgem_galapagos): Tricarboxylic Acid Cycle
Organism: an organism or community that the file does not name
12 reactions and 16 genes.

1. 2-oxoglutarate decarboxylase (TCA_AKGSSA), EC 2.2.1.6
   H+ + 2-Oxoglutarate -> CO2 + 4-Oxobutanoate  (cytosol)
   Genes: (Tery_1850 and Tery_1928) or (Tery_1850 and Tery_2843)

2. Succinate-semialdehyde:NAD+ oxidoreductase (TCA_SSAOR), EC 1.2.1.16, 1.2.1.24
   NADP+ + H2O + 4-Oxobutanoate -> NADPH + 2 H+ + Succinate  (cytosol)
   Genes: Tery_1926

3. fumarate reductase (TCA_FRED1), EC 1.3.5.4
   Menaquinone_8 + Succinate -> Menaquinol_8 + Fumarate  (cytosol)
   Genes: Tery_2455 and Tery_2474 and Tery_3726

4. (S)-Malate hydro-lyase (TCA_fumC), EC 4.2.1.2
   H2O + Fumarate <-> L-Malate  (cytosol)
   Genes: Tery_1328

5. (S)-Dihydroorotate:oxygen oxidoreductase (TCA_Oro), EC 1.3.98.1
   S-Dihydroorotate + Fumarate -> Orotate + Succinate  (cytosol)
   Genes: Tery_2007

6. Plastoquinone reduction (TCA_FSPQ9), EC 1.3.5.1
   FAD + Succinate -> FADH2 + Fumarate  (cytosol)
   Genes: Tery_0453 or Tery_2474 or Tery_3726

7. succinate dehydrogenase (irreversible) (TCA_SF_ubi), EC 1.3.99.1
   Ubiquinone-8 + Succinate -> Ubiquinol-8 + Fumarate  (cytosol)
   Genes: Tery_0453 and Tery_1926 and Tery_2455 and Tery_2474 and Tery_3726

8. Succinate:CoA ligase (ADP-forming) (TCA_succoa), EC 6.2.1.5
   Coenzyme_A + ATP + Succinate <-> Succinyl-CoA + ADP + Inorganic Phosphate  (cytosol)
   Genes: Tery_2750 and Tery_2751

9. pyruvate:thiamin diphosphate acetaldehydetransferase (TCA_DHLIPODH), EC 1.2.4.1
   Coenzyme_A + NAD+ + Pyruvate -> AcCoA + NADH + CO2  (cytosol)
   Genes: Tery_5066

10. Citrate oxaloacetate-lyase ((pro-3S)-CH2COO- -> acetyl-CoA) (TCA_oaacit), EC 2.3.3.1
   AcCoA + H2O + Oxaloacetate -> Coenzyme_A + H+ + Citrate  (cytosol)
   Genes: Tery_1580

11. bifunctional aconitate hydratase 2/2-methylisocitrate dehydratase (TCA_icit), EC 4.2.1.3
   Citrate <-> Isocitrate  (cytosol)
   Genes: Tery_0664

12. Isocitrate dehydrogenase (TCA_ICDH), EC 1.1.1.42
   NADP+ + Isocitrate -> NADPH + CO2 + 2-Oxoglutarate  (cytosol)
   Genes: Tery_0071